A KEGG organism pathway
Organism: Aquirufa nivalisilvae (Prokaryotes > Bacteria > Bacteroidota > Aquirufa) (part 6 of 6)
The steps and any description are KEGG's general ones. This genome's genes are matched to them by orthology.

Further reactions:
N-Acylsphingosine <=> Glucosylceramide. Glucosylceramide + H2O <=> D-Glucose + N-Acylsphingosine (R01498, EC 3.2.1.45). Catalysed by glucosylceramidase: srfJ (HME7025_01562).
Galactosylceramide <=> GM4. Galactosylceramide + N-Acetylneuraminate <=> GM4 + H2O (R04018, EC 3.2.1.18). Catalysed by sialidase-1: neu1 (HME7025_01831).
Molybdoenzyme molybdenum cofactor <=> Guanylyl molybdenum cofactor. Molybdoenzyme molybdenum cofactor + GTP <=> Guanylyl molybdenum cofactor + Diphosphate (R11581, EC 2.7.7.77). Catalysed by molybdenum cofactor guanylyltransferase: mobA (HME7025_00810).
Dopamine <=> 3,4-Dihydroxyphenylacetaldehyde. Dopamine + H2O + Oxygen <=> 3,4-Dihydroxyphenylacetaldehyde + Ammonia + Hydrogen peroxide (R04300, EC 1.4.3.4). Catalysed by monoamine oxidase: aofH.
3-Methoxytyramine <=> 3-Methoxy-4-hydroxyphenylacetaldehyde. 3-Methoxytyramine + H2O + Oxygen <=> 3-Methoxy-4-hydroxyphenylacetaldehyde + Hydrogen peroxide + Ammonia (R04890, EC 1.4.3.4). Catalysed by monoamine oxidase: aofH.
Propanoate <=> Propanoyl-CoA. ATP + Propanoate + CoA <=> AMP + Diphosphate + Propanoyl-CoA (R00925, EC 6.2.1.1). Catalysed by acetyl-CoA synthetase: acsS.
D-Tagatose 6-phosphate <=> D-Tagatose 1,6-bisphosphate. D-Tagatose 6-phosphate + ATP <=> D-Tagatose 1,6-bisphosphate + ADP (R03236, EC 2.7.1.11). Catalysed by 6-phosphofructokinase 1: pfkA.
D-Tagatose 6-phosphate <=> D-Tagatose 1,6-bisphosphate. CTP + D-Tagatose 6-phosphate <=> CDP + D-Tagatose 1,6-bisphosphate (R03237, EC 2.7.1.11). Catalysed by 6-phosphofructokinase 1: pfkA.
D-Tagatose 6-phosphate <=> D-Tagatose 1,6-bisphosphate. UTP + D-Tagatose 6-phosphate <=> UDP + D-Tagatose 1,6-bisphosphate (R03238, EC 2.7.1.11). Catalysed by 6-phosphofructokinase 1: pfkA.
D-Tagatose 6-phosphate <=> D-Tagatose 1,6-bisphosphate. ITP + D-Tagatose 6-phosphate <=> IDP + D-Tagatose 1,6-bisphosphate (R03239, EC 2.7.1.11). Catalysed by 6-phosphofructokinase 1: pfkA.
myo-Inositol 4-phosphate <=> myo-Inositol. myo-Inositol 4-phosphate + H2O <=> myo-Inositol + Orthophosphate (R01186, EC 3.1.3.25). Catalysed by myo-inositol-1(or 4)-monophosphatase: impA.
Agmatine <=> N-Carbamoylputrescine. Agmatine + H2O <=> N-Carbamoylputrescine + Ammonia (R01416, EC 3.5.3.12). Catalysed by agmatine deiminase: aguA (HME7025_01122).
N-Carbamoylputrescine <=> Putrescine. N-Carbamoylputrescine + H2O <=> Putrescine + CO2 + Ammonia (R01152, EC 3.5.1.53). Catalysed by N-carbamoylputrescine amidase: aguB (HME7025_01099).
4-Aminobutyraldehyde <=> 4-Aminobutanoate. 4-Aminobutyraldehyde + NADP+ + H2O <=> 4-Aminobutanoate + NADPH + H+ (R01986, EC 1.2.1.3). Catalysed by aldehyde dehydrogenase (NAD+): HME7025_01485.
4-Aminobutyraldehyde <=> 4-Aminobutanoate. 4-Aminobutyraldehyde + NAD+ + H2O <=> 4-Aminobutanoate + NADH + H+ (R02549, EC 1.2.1.3). Catalysed by aldehyde dehydrogenase (NAD+): HME7025_01485.
Agmatine <=> N1-[(S)-3-amino-3-carboxypropyl]agmatine. N1-[(S)-3-amino-3-carboxypropyl]agmatine + NADP+ + H2O <=> Agmatine + L-Aspartate 4-semialdehyde + NADPH + H+ (R13291, EC 1.5.1.55). Catalysed by carboxyaminopropylagmatine dehydrogenase: lys1 (HME7025_01355).
N1-[(S)-3-amino-3-carboxypropyl]agmatine <=> N1-(3-Aminopropyl)agmatine. N1-[(S)-3-amino-3-carboxypropyl]agmatine <=> N1-(3-Aminopropyl)agmatine + CO2 (R13284, EC 4.1.1.127). Catalysed by carboxyaminopropylagmatine decarboxylase: nspC (HME7025_01356).
L-Noradrenaline <=> 3,4-Dihydroxymandelaldehyde. L-Noradrenaline + H2O + Oxygen <=> 3,4-Dihydroxymandelaldehyde + Ammonia + Hydrogen peroxide (R02532, EC 1.4.3.4). Catalysed by monoamine oxidase: aofH.
3,4-Dihydroxymandelaldehyde <=> L-Adrenaline. L-Adrenaline + H2O + Oxygen <=> 3,4-Dihydroxymandelaldehyde + Methylamine + Hydrogen peroxide (R02919, EC 1.4.3.4). Catalysed by monoamine oxidase: aofH.
L-Metanephrine <=> 3-Methoxy-4-hydroxyphenylglycolaldehyde. L-Metanephrine + H2O + Oxygen <=> 3-Methoxy-4-hydroxyphenylglycolaldehyde + Hydrogen peroxide + Methylamine (R04894, EC 1.4.3.4). Catalysed by monoamine oxidase: aofH.
L-Normetanephrine <=> 3-Methoxy-4-hydroxyphenylglycolaldehyde. L-Normetanephrine + H2O + Oxygen <=> 3-Methoxy-4-hydroxyphenylglycolaldehyde + Ammonia + Hydrogen peroxide (R04893, EC 1.4.3.4). Catalysed by monoamine oxidase: aofH.
L-Glutamate 5-semialdehyde <=> L-Glutamate. L-Glutamate 5-semialdehyde + NAD+ + H2O <=> L-Glutamate + NADH + H+ (R00245, EC 1.2.1.88). Catalysed by 1-pyrroline-5-carboxylate dehydrogenase: HME7025_00300.
3'-Phosphoadenylyl sulfate <=> Adenylyl sulfate. 3'-Phosphoadenylyl sulfate + H2O <=> Adenylyl sulfate + Orthophosphate (R00508, EC 3.1.3.7). Catalysed by bifunctional oligoribonuclease and PAP phosphatase NrnA: HME7025_00626.
sn-Glycerol 3-phosphate <=> Glycerone phosphate. sn-Glycerol 3-phosphate + NAD+ <=> Glycerone phosphate + NADH + H+ (R00842, EC 1.1.1.94). Catalysed by glycerol-3-phosphate dehydrogenase (NAD(P)+): gpsA (HME7025_02268).
sn-Glycerol 3-phosphate <=> Glycerone phosphate. sn-Glycerol 3-phosphate + NADP+ <=> Glycerone phosphate + NADPH + H+ (R00844, EC 1.1.1.94). Catalysed by glycerol-3-phosphate dehydrogenase (NAD(P)+): gpsA.
sn-Glycerol 3-phosphate <=> Glycerol. ATP + Glycerol <=> ADP + sn-Glycerol 3-phosphate (R00847, EC 2.7.1.30). Catalysed by glycerol kinase: glpK (HME7025_02254).
sn-Glycerol 3-phosphate <=> Glycerone phosphate. sn-Glycerol 3-phosphate + FAD <=> Glycerone phosphate + FADH2 (R00848, EC 1.1.5.3). Catalysed by glycerol-3-phosphate dehydrogenase: glpA (HME7025_02244).
sn-Glycerol 3-phosphate <=> 1-Acyl-sn-glycerol 3-phosphate. Acyl phosphate + sn-Glycerol 3-phosphate <=> 1-Acyl-sn-glycerol 3-phosphate + Orthophosphate (R12241, EC 2.3.1.275). Catalysed by acyl phosphate:glycerol-3-phosphate acyltransferase: plsY (HME7025_00632).
N-Acetyl-D-glucosamine 6-phosphate <=> D-Glucosamine 6-phosphate. N-Acetyl-D-glucosamine 6-phosphate + H2O <=> D-Glucosamine 6-phosphate + Acetate (R02059, EC 3.5.1.25). Catalysed by N-acetylglucosamine-6-phosphate deacetylase: nagA (HME7025_00224), HME7025_01797.
N-Acetyl-D-glucosamine 6-phosphate <=> N-Acetylmuramic acid 6-phosphate. (R)-Lactate + N-Acetyl-D-glucosamine 6-phosphate <=> N-Acetylmuramic acid 6-phosphate + H2O (R08555, EC 4.2.1.126). Catalysed by N-acetylmuramic acid 6-phosphate etherase: murQ (HME7025_00634).
Globotriaosylceramide <=> Globoside. H2O + Globoside <=> N-Acetyl-D-galactosamine + Globotriaosylceramide (R05963, EC 3.2.1.52). Catalysed by hexosaminidase: HME7025_00745, HME7025_01202.
GM3 <=> GM2. GM2 + H2O <=> GM3 + N-Acetyl-D-galactosamine (R06004, EC 3.2.1.52). Catalysed by hexosaminidase: HME7025_00745, HME7025_01202.
5-Dehydro-4-deoxy-D-glucuronate <=> (4S)-4,6-Dihydroxy-2,5-dioxohexanoate (R04383, EC 5.3.1.17). Catalysed by 4-deoxy-L-threo-5-hexosulose-uronate ketol-isomerase: kduI (HME7025_01206).
4-Deoxy-L-threo-hex-4-enopyranuronate <=> 5-Dehydro-4-deoxy-D-glucuronate (R13196, EC 4.2.99.25). Catalysed by unsaturated pyranuronate lyase: HME7025_00742.
D-Glucose 6-phosphate <=> D-Glucose. ATP + D-Glucose <=> ADP + D-Glucose 6-phosphate (R00299, EC 2.7.1.2). Catalysed by glucokinase: HME7025_00893.
D-Glucose 6-phosphate <=> D-Fructose 6-phosphate (R00771, EC 5.3.1.9). Catalysed by glucose-6-phosphate isomerase: HME7025_01369.
Lactosylceramide sulfate <=> Gangliotriaosylceramide-II3 sulfate. Gangliotriaosylceramide-II3 sulfate + H2O <=> Lactosylceramide sulfate + N-Acetyl-D-galactosamine (R12963, EC 3.2.1.52). Catalysed by hexosaminidase: HME7025_00745, HME7025_01202.
Glutathione <=> Cys-Gly. Glutathione + H2O <=> Cys-Gly + L-Glutamate (R00494, EC 3.4.19.13). Catalysed by gamma-glutamyltranspeptidase / glutathione hydrolase: HME7025_00223, HME7025_01257.
Glutathione <=> (5-L-Glutamyl)-L-amino acid. Glutathione + L-Amino acid <=> Cys-Gly + (5-L-Glutamyl)-L-amino acid (R01262, EC 2.3.2.2). Catalysed by gamma-glutamyltranspeptidase / glutathione hydrolase: HME7025_00223, HME7025_01257.
R-S-Glutathione <=> R-S-Cysteinylglycine. R-S-Glutathione + H2O <=> R-S-Cysteinylglycine + L-Glutamate (R03916, EC 2.3.2.2). Catalysed by gamma-glutamyltranspeptidase / glutathione hydrolase: HME7025_00223, HME7025_01257.
Glutathione disulfide <=> Glutathione. Hydrogen peroxide + 2 Glutathione <=> Glutathione disulfide + 2 H2O (R00274, EC 1.11.1.9). Catalysed by glutathione peroxidase: HME7025_01702.
L-Fucono-1,5-lactone <=> L-Fuconate. L-Fucono-1,5-lactone + H2O <=> L-Fuconate (R10689, EC 3.1.1.120). Catalysed by L-fucono-1,5-lactonase: HME7025_01463.
4-Hydroxy-2-oxoglutarate <=> Glyoxylate. 4-Hydroxy-2-oxoglutarate <=> Pyruvate + Glyoxylate (R00470, EC 4.1.3.42). Catalysed by 2-dehydro-3-deoxyphosphogluconate aldolase / (4S)-4-hydroxy-2-oxoglutarate aldolase: HME7025_00288.
L-Asparagine <=> L-Aspartate. ATP + L-Aspartate + L-Glutamine + H2O <=> AMP + Diphosphate + L-Asparagine + L-Glutamate (R00578, EC 6.3.5.4). Catalysed by asparagine synthase (glutamine-hydrolysing): asnB (HME7025_02485), HME7025_02487.
ITP <=> IMP. ITP + H2O <=> IMP + Diphosphate (R00720, EC 3.6.1.66). Catalysed by XTP/dITP diphosphohydrolase: HME7025_00630.
ITP <=> IDP. ATP + IDP <=> ADP + ITP (R00722, EC 2.7.4.6). Catalysed by nucleoside-diphosphate kinase: HME7025_00625.
Ethanol <=> Acetaldehyde. Ethanol + NADP+ <=> Acetaldehyde + NADPH + H+ (R00746, EC 1.1.1.2). Catalysed by alcohol dehydrogenase (NADP+): yahK (HME7025_01878).
D-Sorbitol <=> D-Fructose. D-Sorbitol + NAD+ <=> D-Fructose + NADH + H+ (R00875, EC 1.1.1.14). Catalysed by L-iditol 2-dehydrogenase: adhP.
Dolichyl phosphate D-mannose <=> GDP-mannose + Dolichyl phosphate. GDP-mannose + Dolichyl phosphate <=> GDP + Dolichyl phosphate D-mannose (R01009, EC 2.4.1.83). Catalysed by dolichol-phosphate mannosyltransferase: arnC (HME7025_00128), HME7025_02167.
D-Ribose <=> D-Ribose 5-phosphate. ATP + D-Ribose <=> ADP + D-Ribose 5-phosphate (R01051, EC 2.7.1.15). Catalysed by ribokinase: yihV (HME7025_00183).
2-Oxosuccinamate <=> Oxaloacetate. 2-Oxosuccinamate + H2O <=> Oxaloacetate + Ammonia (R00348, EC 3.5.1.3). Catalysed by omega-amidase: HME7025_00879.
Acyl-[acyl-carrier protein] <=> trans-2,3-Dehydroacyl-[acyl-carrier protein]. Acyl-[acyl-carrier protein] + NADP+ <=> trans-2,3-Dehydroacyl-[acyl-carrier protein] + NADPH + H+ (R01404, EC 1.3.1.10). Catalysed by enoyl-[acyl-carrier protein] reductase I: fabI.
1,4-beta-D-Xylan <=> D-Xylose. D-Xylose + 1,4-beta-D-Xylan <=> 1,4-beta-D-Xylan + H2O (R01433, EC 3.2.1.37). Catalysed by xylan 1,4-beta-xylosidase: HME7025_02004.
2-Dehydro-3-deoxy-D-xylonate <=> 2,5-Dioxopentanoate. 2-Dehydro-3-deoxy-D-xylonate <=> 2,5-Dioxopentanoate + H2O (R09186, EC 4.2.1.141). Catalysed by 2-dehydro-3-deoxy-D-arabinonate dehydratase: kdxD (HME7025_01774).
D-Xylose <=> D-Xylulose (R01432, EC 5.3.1.5). Catalysed by xylose isomerase: xylA.
D-Xylose <=> Xylitol. Xylitol + Oxygen <=> D-Xylose + Hydrogen peroxide (R07152, EC 1.1.3.41). Catalysed by alditol oxidase: xyoA (HME7025_01300).
Cob(I)alamin <=> Cobamide coenzyme. ATP + Cob(I)alamin <=> Triphosphate + Cobamide coenzyme (R01492, EC 2.5.1.17). Catalysed by cob(I)alamin adenosyltransferase: mmaB.
Deoxycytidine <=> dCMP. dCMP + H2O <=> Deoxycytidine + Orthophosphate (R01664, EC 3.1.3.5). Catalysed by 5'/3'-nucleotidase: surE.
Pyridoxal <=> Pyridoxamine. Pyridoxamine + H2O + Oxygen <=> Pyridoxal + Ammonia + Hydrogen peroxide (R01710, EC 1.4.3.5). Catalysed by pyridoxamine 5'-phosphate oxidase: pdxH.
Pyridoxal <=> Pyridoxine. Pyridoxine + Oxygen <=> Pyridoxal + Hydrogen peroxide (R01711, EC 1.4.3.5). Catalysed by pyridoxamine 5'-phosphate oxidase: pdxH.
(R)-S-Lactoylglutathione <=> (R)-Lactate. (R)-S-Lactoylglutathione + H2O <=> Glutathione + (R)-Lactate (R01736, EC 3.1.2.6). Catalysed by hydroxyacylglutathione hydrolase: HME7025_01714.
O-Acetyl-L-homoserine <=> L-Homoserine. Acetyl-CoA + L-Homoserine <=> CoA + O-Acetyl-L-homoserine (R01776, EC 2.3.1.31). Catalysed by homoserine O-acetyltransferase/O-succinyltransferase: metX.
O-Acetyl-L-homoserine <=> L-Homocysteine. O-Acetyl-L-homoserine + Thiosulfate + Thioredoxin + H+ <=> L-Homocysteine + Sulfite + Thioredoxin disulfide + Acetate (R02026). Catalysed by cystathionine gamma-synthase: metB.
Imidazole-4-acetaldehyde <=> Imidazole-4-acetate. Imidazole-4-acetaldehyde + NAD+ + H2O <=> Imidazole-4-acetate + NADH + H+ (R04065, EC 1.2.1.3). Catalysed by aldehyde dehydrogenase (NAD+): HME7025_01485.
N-Methylhistamine <=> Methylimidazole acetaldehyde. N-Methylhistamine + H2O + Oxygen <=> Methylimidazole acetaldehyde + Ammonia + Hydrogen peroxide (R04674, EC 1.4.3.4). Catalysed by monoamine oxidase: aofH.
Nicotinamide-beta-riboside <=> Nicotinamide D-ribonucleotide. Nicotinamide D-ribonucleotide + H2O <=> Nicotinamide-beta-riboside + Orthophosphate (R02323, EC 3.1.3.5). Catalysed by 5'/3'-nucleotidase: surE.
Nicotinamide D-ribonucleotide <=> NAD+. ATP + Nicotinamide D-ribonucleotide <=> Diphosphate + NAD+ (R00137, EC 2.7.7.18). Catalysed by nicotinate-nucleotide adenylyltransferase: nadD.
L-Rhamnose <=> L-Rhamnulose (R02437, EC 5.3.1.14). Catalysed by L-rhamnose isomerase / sugar isomerase: rhaA (HME7025_01891).
2-Dehydro-3-deoxy-L-rhamnonate <=> (S)-Lactaldehyde. 2-Dehydro-3-deoxy-L-rhamnonate <=> (S)-Lactaldehyde + Pyruvate (R02261, EC 4.1.2.53). Catalysed by 2-dehydro-3-deoxy-L-rhamnonate aldolase: rhmA (HME7025_02113).
Deoxyuridine <=> dUMP. ATP + Deoxyuridine <=> ADP + dUMP (R02099, EC 2.7.1.21). Catalysed by thymidine kinase: HME7025_00895.
Deoxyuridine <=> dUMP. dUMP + H2O <=> Deoxyuridine + Orthophosphate (R02102, EC 3.1.3.5). Catalysed by 5'/3'-nucleotidase: surE.
Deoxyuridine <=> Uracil. Deoxyuridine + Orthophosphate <=> Uracil + 2-Deoxy-D-ribose 1-phosphate (R02484, EC 2.4.2.3). Catalysed by uridine phosphorylase: HME7025_01532.
beta-D-Fructose 6-phosphate <=> alpha-D-Glucose 6-phosphate. alpha-D-Glucose 6-phosphate <=> beta-D-Fructose 6-phosphate (R02740, EC 5.3.1.9). Catalysed by glucose-6-phosphate isomerase: HME7025_01369.
2-Deoxy-D-ribose 5-phosphate <=> Deoxyribose. 2-Deoxy-D-ribose 5-phosphate + ADP <=> Deoxyribose + ATP (R02750, EC 2.7.1.15). Catalysed by ribokinase: yihV.
3-Oxoacyl-[acyl-carrier protein] <=> (3R)-3-Hydroxyacyl-[acyl-carrier protein]. (3R)-3-Hydroxyacyl-[acyl-carrier protein] + NADP+ <=> 3-Oxoacyl-[acyl-carrier protein] + NADPH + H+ (R02767, EC 1.1.1.100). Catalysed by 3-oxoacyl-[acyl-carrier protein] reductase: lra1.
(3R)-3-Hydroxyacyl-[acyl-carrier protein] <=> trans-2,3-Dehydroacyl-[acyl-carrier protein]. (3R)-3-Hydroxyacyl-[acyl-carrier protein] <=> trans-2,3-Dehydroacyl-[acyl-carrier protein] + H2O (R10208, EC 4.2.1.59). Catalysed by UDP-3-O-[3-hydroxymyristoyl] N-acetylglucosamine deacetylase / 3-hydroxyacyl-[acyl-carrier-protein] dehydratase: lpxC.
UDP-N-acetylmuramoyl-L-alanine <=> UDP-N-acetylmuramoyl-L-alanyl-D-glutamate. ATP + UDP-N-acetylmuramoyl-L-alanine + D-Glutamate <=> ADP + Orthophosphate + UDP-N-acetylmuramoyl-L-alanyl-D-glutamate (R02783, EC 6.3.2.9). Catalysed by UDP-N-acetylmuramoylalanine--D-glutamate ligase: murD (HME7025_00611).
UDP-N-acetylmuramoyl-L-alanyl-gamma-D-glutamyl-L-lysine <=> UDPMurNAc(oyl-L-Ala-D-gamma-Glu-L-Lys-D-Ala-D-Ala). ATP + UDP-N-acetylmuramoyl-L-alanyl-gamma-D-glutamyl-L-lysine + D-Alanyl-D-alanine <=> ADP + Orthophosphate + UDPMurNAc(oyl-L-Ala-D-gamma-Glu-L-Lys-D-Ala-D-Ala) (R04573, EC 6.3.2.10). Catalysed by Alr-MurF fusion protein: HME7025_01008; UDP-N-acetylmuramoyl-tripeptide--D-alanyl-D-alanine ligase: murF.
UDPMurNAc(oyl-L-Ala-D-gamma-Glu-L-Lys-D-Ala-D-Ala) <=> MurAc(oyl-L-Ala-D-gamma-Glu-L-Lys-D-Ala-D-Ala)-diphospho-undecaprenol. UDPMurNAc(oyl-L-Ala-D-gamma-Glu-L-Lys-D-Ala-D-Ala) + di-trans,poly-cis-Undecaprenyl phosphate <=> UMP + MurAc(oyl-L-Ala-D-gamma-Glu-L-Lys-D-Ala-D-Ala)-diphospho-undecaprenol (R05629, EC 2.7.8.13). Catalysed by phospho-N-acetylmuramoyl-pentapeptide-transferase: mraY.
MurAc(oyl-L-Ala-D-gamma-Glu-L-Lys-D-Ala-D-Ala)-diphospho-undecaprenol <=> Undecaprenyl-diphospho-N-acetylmuramoyl-(N-acetylglucosamine)-L-alanyl-gamma-D-glutamyl-L-lysyl-D-alanyl-D-alanine. MurAc(oyl-L-Ala-D-gamma-Glu-L-Lys-D-Ala-D-Ala)-diphospho-undecaprenol + UDP-N-acetyl-alpha-D-glucosamine <=> Undecaprenyl-diphospho-N-acetylmuramoyl-(N-acetylglucosamine)-L-alanyl-gamma-D-glutamyl-L-lysyl-D-alanyl-D-alanine + UDP (R05662, EC 2.4.1.227). Catalysed by UDP-N-acetylglucosamine--N-acetylmuramyl-(pentapeptide) pyrophosphoryl-undecaprenol N-acetylglucosamine transferase: murG.
XTP <=> Xanthosine 5'-phosphate. XTP + H2O <=> Xanthosine 5'-phosphate + Diphosphate (R02720, EC 3.6.1.66). Catalysed by XTP/dITP diphosphohydrolase: HME7025_00630.
5-Hydroxyindoleacetaldehyde <=> Serotonin. Serotonin + H2O + Oxygen <=> 5-Hydroxyindoleacetaldehyde + Ammonia + Hydrogen peroxide (R02908, EC 1.4.3.4). Catalysed by monoamine oxidase: aofH.
Pantetheine <=> Pantetheine 4'-phosphate. ATP + Pantetheine <=> ADP + Pantetheine 4'-phosphate (R02971, EC 2.7.1.33). Catalysed by type III pantothenate kinase: coaX, HME7025_01121.
UDP-N-acetylmuramoyl-L-alanine <=> UDP-N-acetylmuramate. ATP + UDP-N-acetylmuramate + L-Alanine <=> ADP + Orthophosphate + UDP-N-acetylmuramoyl-L-alanine (R03193, EC 6.3.2.8). Catalysed by UDP-N-acetylmuramate--alanine ligase: murC (HME7025_00608).
O-Acetyl-L-homoserine <=> L-Cystathionine. O-Acetyl-L-homoserine + L-Cysteine <=> L-Cystathionine + Acetate (R03217, EC 2.5.1.48). Catalysed by cystathionine gamma-synthase: metB.
4-Trimethylammoniobutanal <=> 4-Trimethylammoniobutanoate. 4-Trimethylammoniobutanal + NAD+ + H2O <=> 4-Trimethylammoniobutanoate + NADH + H+ (R03283, EC 1.2.1.3). Catalysed by aldehyde dehydrogenase (NAD+): HME7025_01485.
3'-AMP <=> Adenosine. 3'-AMP + H2O <=> Adenosine + Orthophosphate (R01562, EC 3.1.3.6). Catalysed by 5'/3'-nucleotidase: surE.
3'-UMP <=> Uridine. 3'-UMP + H2O <=> Uridine + Orthophosphate (R01877, EC 3.1.3.6). Catalysed by 5'/3'-nucleotidase: surE.
Carbamate <=> Carbamoyl phosphate. ATP + Carbamate <=> ADP + Carbamoyl phosphate (R01395, EC 6.3.5.5). Catalysed by carbamoyl-phosphate synthase large subunit: carB; carbamoyl-phosphate synthase small subunit: carA.
D-Allose 6-phosphate <=> D-Allulose 6-phosphate (R09030, EC 5.3.1.6). Catalysed by ribose 5-phosphate isomerase B: rpiB.
L-Selenocysteine <=> L-Alanine + Hydrogen selenide. L-Selenocysteine + Reduced acceptor <=> Hydrogen selenide + L-Alanine + Acceptor (R03599, EC 4.4.1.16). Catalysed by cysteine desulfurase / selenocysteine lyase: sufS (HME7025_01691).
Hydrogen selenide <=> Selenophosphoric acid. ATP + Hydrogen selenide + H2O <=> AMP + Selenophosphoric acid + Orthophosphate (R03595, EC 2.7.9.3). Catalysed by selenide, water dikinase: selD (HME7025_01711).
Glutaminyl-tRNA <=> L-Glutamine. ATP + L-Glutamine + tRNA(Gln) <=> AMP + Diphosphate + Glutaminyl-tRNA (R03652, EC 6.1.1.18). Catalysed by glutaminyl-tRNA synthetase: qarS (HME7025_02308).
Aminoacetone <=> Methylglyoxal. Aminoacetone + H2O + Oxygen <=> Methylglyoxal + Ammonia + Hydrogen peroxide (R02529, EC 1.4.3.4). Catalysed by monoamine oxidase: aofH.
Glutaminyl-tRNA <=> L-Glutamyl-tRNA(Gln). Glutaminyl-tRNA + L-Glutamate + Orthophosphate + ADP <=> L-Glutamyl-tRNA(Gln) + L-Glutamine + ATP + H2O (R03905, EC 6.3.5.7). Catalysed by aspartyl-tRNA(Asn)/glutamyl-tRNA(Gln) amidotransferase subunit A: HME7025_01283; aspartyl-tRNA(Asn)/glutamyl-tRNA(Gln) amidotransferase subunit B: gatB (HME7025_00310); aspartyl-tRNA(Asn)/glutamyl-tRNA(Gln) amidotransferase subunit C: gatC (HME7025_00864).
3'-CMP <=> Cytidine. 3'-CMP + H2O <=> Cytidine + Orthophosphate (R02370, EC 3.1.3.6). Catalysed by 5'/3'-nucleotidase: surE.
Globoside <=> alpha-D-Galactosyl-(1->4)-beta-D-galactosyl-(1->4)-beta-D-glucosyl-(1<->1)-ceramide. alpha-D-Galactosyl-(1->4)-beta-D-galactosyl-(1->4)-beta-D-glucosyl-(1<->1)-ceramide + N-Acetyl-D-galactosamine <=> Globoside + H2O (R04184, EC 3.2.1.52). Catalysed by hexosaminidase: HME7025_00745, HME7025_01202.
2-Methylbut-2-enoyl-CoA <=> (S)-2-Methylbutanoyl-CoA. (S)-2-Methylbutanoyl-CoA + Acceptor <=> 2-Methylbut-2-enoyl-CoA + Reduced acceptor (R03172, EC 1.3.8.7). Catalysed by acyl-CoA dehydrogenase: HME7025_01569.
N-Acetyl-D-galactosaminyl-(N-acetylneuraminyl)-D-galactosyl-D-glucosylceramide <=> GM3. N-Acetyl-D-galactosaminyl-(N-acetylneuraminyl)-D-galactosyl-D-glucosylceramide + H2O <=> GM3 + N-Acetyl-D-galactosamine (R04586, EC 3.2.1.52). Catalysed by hexosaminidase: HME7025_00745, HME7025_01202.
GM3 <=> Lactosylceramide. Lactosylceramide + N-Acetylneuraminate <=> GM3 + H2O (R03491, EC 3.2.1.18). Catalysed by sialidase-1: neu1.
5-Hydroxyindoleacetaldehyde <=> 5-Hydroxyindoleacetate. 5-Hydroxyindoleacetaldehyde + NAD+ + H2O <=> 5-Hydroxyindoleacetate + H+ + NADH (R04903, EC 1.2.1.3). Catalysed by aldehyde dehydrogenase (NAD+): HME7025_01485.
5-Hydroxykynurenamine <=> 4,6-Dihydroxyquinoline. 5-Hydroxykynurenamine + H2O + Oxygen <=> 4,6-Dihydroxyquinoline + Ammonia + Hydrogen peroxide + H2O (R04908, EC 1.4.3.4). Catalysed by monoamine oxidase: aofH.
L-Selenocysteine <=> L-Selenocystathionine. O-Phosphorylhomoserine + L-Selenocysteine <=> L-Selenocystathionine + Orthophosphate (R04944, EC 2.5.1.48). Catalysed by cystathionine gamma-synthase: metB.
L-Selenocystathionine <=> Selenohomocysteine. L-Selenocystathionine + H2O <=> Selenohomocysteine + Ammonia + Pyruvate (R04941, EC 4.4.1.13). Catalysed by cysteine-S-conjugate beta-lyase: patB.
Selenohomocysteine <=> L-Selenomethionine. Selenohomocysteine + 5-Methyltetrahydropteroyltri-L-glutamate <=> L-Selenomethionine + Tetrahydropteroyltri-L-glutamate (R09365, EC 2.1.1.13, 2.1.1.14). Catalysed by 5-methyltetrahydrofolate--homocysteine methyltransferase: metH; 5-methyltetrahydropteroyltriglutamate--homocysteine methyltransferase: metE.
L-Selenomethionine <=> Selenomethionyl-tRNA(Met). ATP + L-Selenomethionine + tRNA(Met) <=> AMP + Diphosphate + Selenomethionyl-tRNA(Met) (R04773, EC 6.1.1.10). Catalysed by methionyl-tRNA synthetase: marS (HME7025_01677).
L-Selenocysteine <=> L-Selenocystathionine. O-Succinyl-L-homoserine + L-Selenocysteine <=> L-Selenocystathionine + Succinate (R04946, EC 2.5.1.48). Catalysed by cystathionine gamma-synthase: metB.
GA2 <=> Lactosylceramide. GA2 + H2O <=> Lactosylceramide + N-Acetyl-D-galactosamine (R03492, EC 3.2.1.52). Catalysed by hexosaminidase: HME7025_00745, HME7025_01202.
Guanosine 3'-phosphate <=> Guanosine. Guanosine 3'-phosphate + H2O <=> Guanosine + Orthophosphate (R02148, EC 3.1.3.6). Catalysed by 5'/3'-nucleotidase: surE.
trans-3-Chloroacrylic acid <=> trans-3-Chloroallyl aldehyde. trans-3-Chloroallyl aldehyde + H2O <=> trans-3-Chloroacrylic acid + 2 H+ (R05237, EC 1.2.1.3). Catalysed by aldehyde dehydrogenase (NAD+): HME7025_01485.
cis-3-Chloroacrylic acid <=> cis-3-Chloroallyl aldehyde. cis-3-Chloroallyl aldehyde + H2O <=> cis-3-Chloroacrylic acid + 2 H+ (R05238, EC 1.2.1.3). Catalysed by aldehyde dehydrogenase (NAD+): HME7025_01485.
Chloroacetic acid <=> Chloroacetaldehyde. Chloroacetaldehyde + NAD+ + H2O <=> Chloroacetic acid + NADH + H+ (R05286, EC 1.2.1.3). Catalysed by aldehyde dehydrogenase (NAD+): HME7025_01485.
L-Allothreonine <=> Glycine. L-Allothreonine <=> Glycine + Acetaldehyde (R06171, EC 4.1.2.48). Catalysed by threonine aldolase: ltaE.
1-Keto-D-chiro-inositol <=> 2,4,6/3,5-Pentahydroxycyclohexanone (R09952, EC 5.3.99.11). Catalysed by 2-keto-myo-inositol isomerase: iolI (HME7025_02470).
Linamarin <=> Acetone cyanohydrin. Linamarin + H2O <=> Acetone cyanohydrin + beta-D-Glucose (R10040, EC 3.2.1.21). Catalysed by beta-glucosidase: HME7025_02642.
L-Allothreonine <=> L-2-Amino-3-oxobutanoic acid. L-Allothreonine + NADP+ <=> L-2-Amino-3-oxobutanoic acid + NADPH + H+ (R10851, EC 1.1.1.381). Catalysed by 3-hydroxy acid dehydrogenase / malonic semialdehyde reductase: HME7025_01674.
(S)-2-Aminobutanoate <=> 2-Oxobutanoate. (S)-2-Aminobutanoate + 2-Oxoglutarate <=> 2-Oxobutanoate + L-Glutamate (R10991, EC 2.6.1.42). Catalysed by branched-chain amino acid aminotransferase: HME7025_00987.
H. pylori KDO2-lipid IVA <=> Stearoyl-KDO2-lipid IVA. Octadecanoyl-[acyl-carrier protein] + H. pylori KDO2-lipid IVA <=> Stearoyl-KDO2-lipid IVA + Acyl-carrier protein (R12193, EC 2.3.1.-). Catalysed by Kdo2-lipid IVA lauroyltransferase/acyltransferase: lpxL.
Acyl-[acyl-carrier protein] <=> Acyl phosphate. Acyl-[acyl-carrier protein] + Orthophosphate <=> Acyl phosphate + Acyl-carrier protein (R12240, EC 2.3.1.274). Catalysed by phosphate acyltransferase: plsX (HME7025_00620).
Daidzin <=> Daidzein. Daidzin + H2O <=> Daidzein + beta-D-Glucose (R13051, EC 3.2.1.21). Catalysed by beta-glucosidase: HME7025_02642.
beta-L-Fucopyranose <=> L-Fucono-1,5-lactone. beta-L-Fucopyranose + NADP+ <=> L-Fucono-1,5-lactone + NADPH + H+ (R13105, EC 1.1.1.435). Catalysed by L-fucose dehydrogenase: HME7025_01464.
2-Aminoethylphosphonate <=> Phosphonoacetaldehyde. 2-Aminoethylphosphonate + Oxygen + H2O <=> Phosphonoacetaldehyde + Ammonia + Hydrogen peroxide (R13389, EC 1.5.3.27). Catalysed by 2-(methylaminoethyl)phosphonate oxidase: HME7025_00275.
Acyl-[acyl-carrier protein] + Malonyl-[acyl-carrier protein] <=> 3-Oxoacyl-[acyl-carrier protein] + CO2 + Acyl-carrier protein (R02768, EC 2.3.1.179). Catalysed by 3-oxoacyl-[acyl-carrier-protein] synthase II: fabF.

Other genes on the map:
HME7025_01549: Cbb3-type cytochrome c oxidase subunit CcoP [K00406]
desC (HME7025_01517): Stearoyl-CoA 9-desaturase [K00507; EC 1.14.19.1]
HME7025_00538: ATP synthase subunit [K02108]
HME7025_00536: ATP synthase subunit [K02109]
HME7025_00537: ATP synthase subunit [K02110]
atpA (HME7025_01857): H(+)-transporting two-sector ATPase [K02111; EC 7.1.2.2, 7.2.2.1]
atpD (HME7025_02320): H(+)-transporting two-sector ATPase [K02112; EC 7.1.2.2, 7.2.2.1]
HME7025_00535: ATP synthase subunit delta [K02113]
HME7025_02319: ATP synthase epsilon chain [K02114]
HME7025_01858: ATP synthase gamma chain [K02115]
coxA (HME7025_00340): Cytochrome-c oxidase [K02274; EC 7.1.1.9]
coxB (HME7025_00341): Cytochrome-c oxidase [K02275; EC 7.1.1.9]
coxC (HME7025_00336): Cytochrome-c oxidase [K02276; EC 7.1.1.9]
HME7025_00337: Cytochrome-c oxidase [K02276; EC 7.1.1.9]
HME7025_00335: hypothetical protein [K02277; EC 7.1.1.9]
nagB (HME7025_01796): Glucosamine-6-phosphate deaminase [K02564; EC 3.5.99.6]
HME7025_02028: Glucosamine-6-phosphate deaminase [K02564; EC 3.5.99.6]
HME7025_01661: hypothetical protein [K02843; EC 2.4.99.24]
HME7025_00480: Stage V sporulation protein D [K03587; EC 3.4.16.4]
mtgA (HME7025_01664): Monofunctional biosynthetic peptidoglycan transglycosylase [K03814; EC 2.4.99.28]
mrcA (HME7025_00527): Penicillin-binding protein 1A [K05366; EC 2.4.99.28, 3.4.16.4]
HME7025_01169: Monofunctional biosynthetic peptidoglycan transglycosylase [K05366; EC 2.4.99.28, 3.4.16.4]
HME7025_00530: Penicillin-binding protein [K05515; EC 3.4.16.4]
HME7025_00584: hypothetical protein [K07259; EC 3.4.16.4, 3.4.21.-]
HME7025_00384: Cytochrome c-551 [K08738]
HME7025_00635: hypothetical protein [K08738]
HME7025_01958: hypothetical protein [K08738]
crtI (HME7025_02380): All-trans-zeta-carotene desaturase [K10210; EC 1.14.99.44]
HME7025_01547: Cytochrome-c oxidase [K15862; EC 7.1.1.9]
rhaM (HME7025_00789): L-rhamnose mutarotase [K29028; EC 5.1.3.29]

The pathway described above: Metabolic pathways - Aquirufa nivalisilvae
KEGG pathway psez01100

Modules complete in this genome:
Lysine biosynthesis, DAP aminotransferase pathway, aspartate => lysine (M00527)
Valine/isoleucine biosynthesis, pyruvate => valine / 2-oxobutanoate => isoleucine (M00019)
Tryptophan biosynthesis, chorismate => tryptophan (M00023)
Tetrahydrofolate biosynthesis, GTP => THF (M00126)
Histidine biosynthesis, PRPP => histidine (M00026)
De novo purine biosynthesis, PRPP + glutamine => IMP (M00048)
Adenine ribonucleotide biosynthesis, IMP => ADP,ATP (M00049)
Guanine ribonucleotide biosynthesis, IMP => GDP,GTP (M00050)
Pyrimidine ribonucleotide biosynthesis, UMP => UDP/UTP,CDP/CTP (M00052)
Deoxyribonucleotide biosynthesis, ADP/GDP/CDP/UDP => dATP/dGTP/dCTP/dUTP (M00053)
beta-Oxidation, acyl-CoA synthesis (M00086)
CMP-KDO biosynthesis, ribulose-5P => CMP-KDO (M00063)
ADP-LDmanHep biosynthesis, sedoheptulose-7P => ADP-LDmanHep (M00064)
NADH:quinone oxidoreductase, prokaryotes (M00144)
Citrate cycle, first carbon oxidation, oxaloacetate => 2-oxoglutarate (M00010)
Citrate cycle, second carbon oxidation, 2-oxoglutarate => oxaloacetate (M00011)
Glycolysis, core module involving three-carbon compounds (M00002)
PRPP biosynthesis, ribose-5P => PRPP (M00005)
Glycolysis (Embden-Meyerhof pathway), glucose => pyruvate (M00001)
NAD biosynthesis, aspartate => quinolinate => NAD (M00115)
Pantothenate biosynthesis, valine/L-aspartate => pantothenate (M00119)
Pentose phosphate pathway, non-oxidative phase, fructose-6P => ribose-5P (M00007)
Citrate cycle (TCA cycle, Krebs cycle) (M00009)
Proline biosynthesis, glutamate => proline (M00015)
Methionine biosynthesis, aspartate => homoserine => methionine (M00017)
Threonine biosynthesis, aspartate => homoserine => threonine (M00018)
Heme biosynthesis, plants and bacteria, glutamate => heme (M00121)
Biotin biosynthesis, pimeloyl-ACP/CoA => biotin (M00123)
Lycopene biosynthesis, geranylgeranyl-PP => lycopene (M00097)
Isoleucine biosynthesis, pyruvate => 2-oxobutanoate (M00535)
Cytochrome c oxidase, prokaryotes (M00155)
Glycine cleavage system (M00621)
Galacturonate degradation, bacteria, galacturonate => pyruvate + glyceraldehyde-3P (M00631)
F-type ATPase, prokaryotes and chloroplasts (M00157)
Leucine biosynthesis, 2-oxoisovalerate => 2-oxoisocaproate (M00432)
Fatty acid biosynthesis, initiation (M00082)
Fatty acid biosynthesis, elongation (M00083)
Pyruvate oxidation, pyruvate => acetyl-CoA (M00307)
Phosphatidylethanolamine (PE) biosynthesis, PA => PS => PE (M00093)
dTDP-L-Rha biosynthesis, Glc-1P => dTDP-L-Rha (M00793)
Lipoic acid biosynthesis, plants and bacteria, octanoyl-ACP => dihydrolipoyl-E2/H (M00881)
Molybdenum cofactor biosynthesis, GTP => molybdenum cofactor (M00880)
Proline degradation, proline => glutamate (M00970)
Proline metabolism (M00972)
GDP-L-Fuc biosynthesis, GDP-Man => GDP-L-Fuc (M01016)
UDP-GlcA/GalA biosynthesis, UDP-Glc => UDP-GlcA => UDP-GalA (M00999)
Astaxanthin biosynthesis, beta-carotene => astaxanthin (M01044)
UDP-Galf biosynthesis, UDP-Glc => UDP-Galf (M01004)
Zeaxanthin biosynthesis, lycopene => beta-carotene => zeaxanthin (M01045)
GDP-Man biosynthesis, Fru-6P => GDP-Man (M01000)

Related pathways:
Glycolysis / Gluconeogenesis; Citrate cycle (TCA cycle); Pentose phosphate pathway; Pentose and glucuronate interconversions; Fructose and mannose metabolism; Galactose metabolism; Ascorbate and aldarate metabolism; Fatty acid biosynthesis; Fatty acid degradation; Mycolic acid biosynthesis; Steroid biosynthesis; Ubiquinone and other terpenoid-quinone biosynthesis; Oxidative phosphorylation; Arginine biosynthesis; Purine metabolism; Pyrimidine metabolism; Alanine, aspartate and glutamate metabolism; Glycine, serine and threonine metabolism; Monobactam biosynthesis; Cysteine and methionine metabolism; Valine, leucine and isoleucine degradation; Valine, leucine and isoleucine biosynthesis; Lysine biosynthesis; Lysine degradation; Penicillin and cephalosporin biosynthesis; Arginine and proline metabolism; Carbapenem biosynthesis; Histidine metabolism; Tyrosine metabolism; Phenylalanine metabolism; Chlorocyclohexane and chlorobenzene degradation; Benzoate degradation; Fluorobenzoate degradation; Tryptophan metabolism; Phenylalanine, tyrosine and tryptophan biosynthesis; Novobiocin biosynthesis; beta-Alanine metabolism; Taurine and hypotaurine metabolism; Selenocompound metabolism; Cyanoamino acid metabolism; D-Amino acid metabolism; Glutathione metabolism; Starch and sucrose metabolism; Other glycan degradation; Amino sugar and nucleotide sugar metabolism; Streptomycin biosynthesis; Polyketide sugar unit biosynthesis; Acarbose and validamycin biosynthesis; Lipopolysaccharide biosynthesis; O-Antigen nucleotide sugar biosynthesis; O-Antigen repeat unit biosynthesis; Exopolysaccharide biosynthesis; Peptidoglycan biosynthesis; Teichoic acid biosynthesis; Glycerolipid metabolism; Inositol phosphate metabolism; Glycerophospholipid metabolism; alpha-Linolenic acid metabolism; Sphingolipid metabolism; Pyruvate metabolism; Toluene degradation; Chloroalkane and chloroalkene degradation; Glyoxylate and dicarboxylate metabolism; Nitrotoluene degradation; Propanoate metabolism; Butanoate metabolism; C5-Branched dibasic acid metabolism; One carbon pool by folate; Methane metabolism; Carbon fixation by Calvin cycle; Other carbon fixation pathways; Thiamine metabolism; Riboflavin metabolism; Vitamin B6 metabolism; Nicotinate and nicotinamide metabolism; Pantothenate and CoA biosynthesis; Biotin metabolism; Lipoic acid metabolism; Folate biosynthesis; Porphyrin metabolism; Terpenoid backbone biosynthesis; Carotenoid biosynthesis; Pinene, camphor and geraniol degradation; Nitrogen metabolism; Sulfur metabolism; Degradation of flavonoids; Biosynthesis of various plant secondary metabolites; Biosynthesis of unsaturated fatty acids
